SRR9220353.asm1 (Gibbons-Lab/2021_microbiome_course_data): Purine metabolism (De novo)
Organism: an organism or community that the file does not name
3 reactions and 4 genes.
The model file names no subsystems; reactions are grouped by the subsystem or pathway that their identifiers have in BiGG, VMH, KEGG or MetaCyc, so a group may be only a fragment of its pathway.

- ATP + Glycine + 5-Phospho-beta-D-ribosylamine <-> ADP + N1-(5-Phospho-D-ribosyl)glycinamide + H+ + Phosphate in the cytosol. Phosphoribosylamine---glycine ligase (EC 6.3.4.13), encoded by k141_109_26. KEGG R04144; MetaNetX MNXR103139.
- ATP + 2-(Formamido)-N1-(5-phospho-D-ribosyl)acetamidine -> ADP + 5-amino-1-(5-phospho-D-ribosyl)imidazole + Phosphate + H+ in the cytosol. Phosphoribosylformylglycinamidine cyclo-ligase (EC 6.3.3.1), encoded by k141_66_229. Rhea 23032, 23033; MetaNetX MNXR138720.
- 5-amino-1-(5-phospho-D-ribosyl)imidazole + ATP + CO2 + H2O -> 5-amino-1-(5-phospho-D-ribosyl)imidazole-4-carboxylate + ADP + 2 H+ + Phosphate in the cytosol. Phosphoribosylaminoimidazole carboxylase  ATP dependent, encoded by k141_26_20 and k141_26_21. MetaNetX MNXR95643.

Genes: k141_26_20, k141_26_21, k141_109_26, k141_66_229